Valine, leucine and isoleucine degradation in Achromobacter xylosoxidans
Subsystem of Achromobacter xylosoxidans GCA_900009115.1 (cristalzucsd/Achromobacter_xylosoxidans), a genome-scale metabolic model of Achromobacter xylosoxidans. It holds 3 reactions and 7 genes.
The model file names no subsystems; reactions are grouped by the subsystem or pathway that their identifiers have in BiGG, VMH, KEGG or MetaCyc, so a group may be only a fragment of its pathway.

reaction | equation | compartment | EC | gene rule | PMID
Methylcrotonoyl-CoA carboxylase | ATP + Bicarbonate + 3-Methylbut-2-enoyl-CoA → H+ + ADP + Phosphate + 3-Methylglutaconyl-CoA | cytoplasm | 6.4.1.4 | G_CUR66280__46__1 and G_CUR66279__46__1 | -
Methylglutaconyl-CoA hydratase | H2O + 3-Methylglutaconyl-CoA ⇌ Hydroxymethylglutaryl CoA | cytoplasm | 4.2.1.18 | G_CUR68057__46__1 or G_CUR67625__46__1 | -
2-oxoisovalerate dehydrogenase (acylating; 4-methyl-2-oxopentaoate) | Nicotinamide adenine dinucleotide + 4-Methyl-2-oxopentanoate + Coenzyme A ⇌ Nicotinamide adenine dinucleotide - reduced + CO2 + Isovaleryl-CoA | cytoplasm | 1.2.1, 1.2.1.25 | G_CUR68281__46__1 and G_CUR68283__46__1 and G_CUR68280__46__1 and G_CUR68281__46__1 | -

Genes: G_CUR66280__46__1, G_CUR66279__46__1, G_CUR68057__46__1, G_CUR67625__46__1, G_CUR68281__46__1, G_CUR68283__46__1, G_CUR68280__46__1